Pathway: Microbial metabolism in diverse environments - Polistes canadensis
KEGG pathway pcf01120
Organism: Polistes canadensis (Eukaryotes > Animals > Insects > Hymenoptera)
Genes are placed on KEGG's reference pathway by orthology. The organism may not use every step.
Class: Pathway map

Pentose phosphate pathway (Pentose phosphate cycle) (module M00004, complete in this genome):
(1) beta-D-Glucose 6-phosphate <=> D-Glucono-1,5-lactone 6-phosphate. beta-D-Glucose 6-phosphate + NADP+ <=> D-Glucono-1,5-lactone 6-phosphate + NADPH + H+ (R02736, EC 1.1.1.363, 1.1.1.49). Catalysed by glucose-6-phosphate 1-dehydrogenase: Zw (106785976). Alternatively: beta-D-Glucose 6-phosphate + NAD+ <=> D-Glucono-1,5-lactone 6-phosphate + NADH + H+ (R10907, EC 1.1.1.363). Catalysed by glucose-6-phosphate 1-dehydrogenase: Zw.
(2) D-Glucono-1,5-lactone 6-phosphate <=> 6-Phospho-D-gluconate. D-Glucono-1,5-lactone 6-phosphate + H2O <=> 6-Phospho-D-gluconate (R02035, EC 3.1.1.31). Catalysed by 6-phosphogluconolactonase: Pgls (106786524).
(3) 6-Phospho-D-gluconate <=> D-Ribulose 5-phosphate. 6-Phospho-D-gluconate + NADP+ <=> D-Ribulose 5-phosphate + CO2 + NADPH + H+ (R01528, EC 1.1.1.44). Catalysed by 6-phosphogluconate dehydrogenase: Pgd (106788842). Alternatively: 6-Phospho-D-gluconate + NAD+ <=> D-Ribulose 5-phosphate + CO2 + NADH + H+ (R10221, EC 1.1.1.343). Catalysed by 6-phosphogluconate dehydrogenase: Pgd.
(4) D-Ribulose 5-phosphate <=> D-Xylulose 5-phosphate (R01529, EC 5.1.3.1). Catalysed by ribulose-phosphate 3-epimerase: Rpe (106784331).
(5) From the product of step 3: D-Ribulose 5-phosphate <=> D-Ribose 5-phosphate. D-Ribose 5-phosphate <=> D-Ribulose 5-phosphate (R01056, EC 5.3.1.6). Catalysed by ribose 5-phosphate isomerase A: Rpi (106784858).
(6) D-Ribose 5-phosphate + D-Xylulose 5-phosphate <=> Sedoheptulose 7-phosphate + D-Glyceraldehyde 3-phosphate. Sedoheptulose 7-phosphate + D-Glyceraldehyde 3-phosphate <=> D-Ribose 5-phosphate + D-Xylulose 5-phosphate (R01641, EC 2.2.1.1). Catalysed by transketolase: 106793285.
(7) Sedoheptulose 7-phosphate + D-Glyceraldehyde 3-phosphate <=> D-Erythrose 4-phosphate + D-Fructose 6-phosphate (R08575, EC 2.2.1.2). Catalysed by transaldolase: Taldo (106786158).
(8) D-Erythrose 4-phosphate + D-Xylulose 5-phosphate <=> D-Fructose 6-phosphate + D-Glyceraldehyde 3-phosphate. D-Fructose 6-phosphate + D-Glyceraldehyde 3-phosphate <=> D-Erythrose 4-phosphate + D-Xylulose 5-phosphate (R01067, EC 2.2.1.1). Catalysed by transketolase: 106793285.
(9) D-Fructose 6-phosphate <=> alpha-D-Glucose 6-phosphate. alpha-D-Glucose 6-phosphate <=> D-Fructose 6-phosphate (R13199, EC 5.3.1.9). Catalysed by glucose-6-phosphate isomerase: Pgi (106790633).
(10) alpha-D-Glucose 6-phosphate <=> beta-D-Glucose 6-phosphate (R02739, EC 5.1.3.15, 5.3.1.9). Catalysed by glucose-6-phosphate 1-epimerase: 106785328; glucose-6-phosphate isomerase: Pgi.

Reductive pentose phosphate cycle (Calvin cycle) (module M00165, partly present):
(1) CO2 + D-Ribulose 1,5-bisphosphate <=> 3-Phospho-D-glycerate. Reaction R00024. No gene is listed for this step.
(2) 3-Phospho-D-glycerate <=> 3-Phospho-D-glyceroyl phosphate. ATP + 3-Phospho-D-glycerate <=> ADP + 3-Phospho-D-glyceroyl phosphate (R01512, EC 2.7.2.3). Catalysed by phosphoglycerate kinase: Pgk (106784350).
(3) 3-Phospho-D-glyceroyl phosphate <=> D-Glyceraldehyde 3-phosphate. D-Glyceraldehyde 3-phosphate + Orthophosphate + NAD+ <=> 3-Phospho-D-glyceroyl phosphate + NADH + H+ (R01061, EC 1.2.1.12). Catalysed by glyceraldehyde 3-phosphate dehydrogenase (phosphorylating): 106789878.
(4) D-Glyceraldehyde 3-phosphate <=> Glycerone phosphate (R01015, EC 5.3.1.1). Catalysed by triosephosphate isomerase (TIM): Tpi (106791215).
(5) D-Glyceraldehyde 3-phosphate + Glycerone phosphate <=> D-Fructose 1,6-bisphosphate. D-Fructose 1,6-bisphosphate <=> Glycerone phosphate + D-Glyceraldehyde 3-phosphate (R01068, EC 4.1.2.13). Catalysed by fructose-bisphosphate aldolase, class I: 106785748.
(6) D-Fructose 1,6-bisphosphate <=> D-Fructose 6-phosphate. D-Fructose 1,6-bisphosphate + H2O <=> D-Fructose 6-phosphate + Orthophosphate (R00762, EC 3.1.3.11). Catalysed by fructose-1,6-bisphosphatase I: fbp (106785228).
(7) D-Fructose 6-phosphate + D-Glyceraldehyde 3-phosphate <=> D-Erythrose 4-phosphate + D-Xylulose 5-phosphate. Reaction R01067 (106793285), as in step 8 of module M00004.
(8) D-Erythrose 4-phosphate + Glycerone phosphate <=> Sedoheptulose 1,7-bisphosphate. Sedoheptulose 1,7-bisphosphate <=> Glycerone phosphate + D-Erythrose 4-phosphate (R01829, EC 4.1.2.13). Catalysed by fructose-bisphosphate aldolase, class I: 106785748.
(9) From the product of step 7: D-Erythrose 4-phosphate + D-Fructose 6-phosphate <=> Sedoheptulose 7-phosphate + D-Glyceraldehyde 3-phosphate. Reaction R08575 (Taldo), as in step 7 of module M00004.
(10) From the product of step 8: Sedoheptulose 1,7-bisphosphate <=> Sedoheptulose 7-phosphate. Reaction R01845. No gene is listed for this step.
(11) Sedoheptulose 7-phosphate + D-Glyceraldehyde 3-phosphate <=> D-Ribose 5-phosphate + D-Xylulose 5-phosphate. Reaction R01641 (106793285), as in step 6 of module M00004.
(12) D-Ribose 5-phosphate <=> D-Ribulose 5-phosphate. Reaction R01056 (Rpi), as in step 5 of module M00004.
(13) From the product of step 11: D-Xylulose 5-phosphate <=> D-Ribulose 5-phosphate. Reaction R01529 (Rpe), as in step 4 of module M00004.
(14) D-Ribulose 5-phosphate <=> D-Ribulose 1,5-bisphosphate. Reaction R01523. No gene is listed for this step.

Further reactions:
- Acetyl-CoA <=> Malonyl-CoA. ATP + Acetyl-CoA + HCO3- <=> ADP + Orthophosphate + Malonyl-CoA (R00742, EC 6.4.1.2). Catalysed by acetyl-CoA carboxylase / biotin carboxylase 1: ACC (106791143).
- 3-Hydroxypropionyl-CoA <=> Propenoyl-CoA. 3-Hydroxypropionyl-CoA <=> Propenoyl-CoA + H2O (R03045, EC 4.2.1.17). Catalysed by enoyl-CoA hydratase: Echs1 (106793617); enoyl-CoA hydratase / long-chain 3-hydroxyacyl-CoA dehydrogenase: Mtpalpha (106784609).
- Succinate <=> Fumarate. Quinone + Succinate <=> Hydroquinone + Fumarate (R02164, EC 1.3.5.1). Catalysed by succinate dehydrogenase (ubiquinone) flavoprotein subunit: 106791181, SdhA (106791198); succinate dehydrogenase (ubiquinone) iron-sulfur subunit: SdhB (106793088), 106793398; succinate dehydrogenase (ubiquinone) cytochrome b560 subunit: 106784771; succinate dehydrogenase (ubiquinone) membrane anchor subunit: SdhD (106786811).
- Fumarate <=> (S)-Malate. (S)-Malate <=> Fumarate + H2O (R01082, EC 4.2.1.2). Catalysed by fumarate hydratase, class II: 106784098.
- Crotonoyl-CoA <=> (S)-3-Hydroxybutanoyl-CoA. (S)-3-Hydroxybutanoyl-CoA <=> Crotonoyl-CoA + H2O (R03026, EC 4.2.1.17). Catalysed by enoyl-CoA hydratase: Echs1; enoyl-CoA hydratase / long-chain 3-hydroxyacyl-CoA dehydrogenase: Mtpalpha.
- Acetoacetyl-CoA <=> Acetyl-CoA. 2 Acetyl-CoA <=> CoA + Acetoacetyl-CoA (R00238, EC 2.3.1.9). Catalysed by acetyl-CoA C-acetyltransferase: Acat2 (106787107), Acat1 (106791775).
- Pyruvate <=> Oxaloacetate. ATP + Pyruvate + HCO3- <=> ADP + Orthophosphate + Oxaloacetate (R00344, EC 6.4.1.1). Catalysed by pyruvate carboxylase: PCB (106785082).
- Oxaloacetate <=> (S)-Malate. (S)-Malate + NAD+ <=> Oxaloacetate + NADH + H+ (R00342, EC 1.1.1.37). Catalysed by malate dehydrogenase: Mdh1 (106788153); malate dehydrogenase: 106783717, 106785501, Mdh2 (106787964), 106793632.
- 2-Oxoglutarate <=> Isocitrate. Isocitrate + NADP+ <=> 2-Oxoglutarate + CO2 + NADPH + H+ (R00267, EC 1.1.1.42). Catalysed by isocitrate dehydrogenase: Idh (106785117).
- Isocitrate <=> cis-Aconitate. Isocitrate <=> cis-Aconitate + H2O (R01900, EC 4.2.1.3). Catalysed by aconitate hydratase: 106789177, 106791048.
- cis-Aconitate <=> Citrate. Citrate <=> cis-Aconitate + H2O (R01325, EC 4.2.1.3). Catalysed by aconitate hydratase: 106789177, 106791048.
- Citrate <=> Acetyl-CoA. ATP + Citrate + CoA <=> ADP + Orthophosphate + Acetyl-CoA + Oxaloacetate (R00352, EC 2.3.3.8). Catalysed by ATP citrate (pro-S)-lyase: ATPCL (106788484).
- Oxaloacetate + Acetyl-CoA <=> Citrate. Citrate + CoA <=> Acetyl-CoA + H2O + Oxaloacetate (R00351, EC 2.3.3.1). Catalysed by citrate synthase: 106785699, kdn (106788830).
- Isocitrate <=> Oxalosuccinate. Isocitrate + NADP+ <=> Oxalosuccinate + NADPH + H+ (R01899, EC 1.1.1.42). Catalysed by isocitrate dehydrogenase: Idh.
- Oxalosuccinate <=> 2-Oxoglutarate. Oxalosuccinate <=> 2-Oxoglutarate + CO2 (R00268, EC 1.1.1.42). Catalysed by isocitrate dehydrogenase: Idh.
- 2-Oxoglutarate <=> L-Glutamate. L-Glutamate + NADP+ + H2O <=> 2-Oxoglutarate + Ammonia + NADPH + H+ (R00248, EC 1.4.1.3). Catalysed by glutamate dehydrogenase (NAD(P)+): Gdh (106789363).
- Glutaryl-CoA <=> Crotonoyl-CoA. Glutaryl-CoA + Electron-transferring flavoprotein <=> Crotonoyl-CoA + Reduced electron-transferring flavoprotein + CO2 (R02488, EC 1.3.8.6). Catalysed by glutaryl-CoA dehydrogenase: 106789271.
- L-2-Aminoadipate <=> 2-Oxoadipate. L-2-Aminoadipate + 2-Oxoglutarate <=> 2-Oxoadipate + L-Glutamate (R01939, EC 2.6.1.39). Catalysed by kynurenine/2-aminoadipate aminotransferase: 106788265, 106788958.
- Glycine <=> L-Serine. 5,10-Methylenetetrahydrofolate + Glycine + H2O <=> Tetrahydrofolate + L-Serine (R00945, EC 2.1.2.1). Catalysed by glycine hydroxymethyltransferase: Shmt (106785645).
- L-Serine <=> Hydroxypyruvate. L-Serine + Glyoxylate <=> Hydroxypyruvate + Glycine (R00588, EC 2.6.1.45). Catalysed by alanine-glyoxylate transaminase / serine-glyoxylate transaminase / serine-pyruvate transaminase: Agxt (106789495).
- Hydroxypyruvate <=> D-Glycerate. D-Glycerate + NAD+ <=> Hydroxypyruvate + NADH + H+ (R01388, EC 1.1.1.81). Catalysed by glyoxylate/hydroxypyruvate reductase: 106788523, 106789984.
- 2-Phospho-D-glycerate <=> Phosphoenolpyruvate. 2-Phospho-D-glycerate <=> Phosphoenolpyruvate + H2O (R00658, EC 4.2.1.11). Catalysed by enolase 1/2/3: 106785846, Eno (106791988).
- 5-Carboxy-2-pentenoyl-CoA <=> (3S)-3-Hydroxyadipyl-CoA. 5-Carboxy-2-pentenoyl-CoA + H2O <=> (3S)-3-Hydroxyadipyl-CoA (R06942, EC 4.2.1.17). Catalysed by enoyl-CoA hydratase: Echs1; enoyl-CoA hydratase / long-chain 3-hydroxyacyl-CoA dehydrogenase: Mtpalpha.
- Oxaloacetate <=> L-Aspartate. L-Aspartate + 2-Oxoglutarate <=> Oxaloacetate + L-Glutamate (R00355, EC 2.6.1.1). Catalysed by aspartate aminotransferase, cytoplasmic: Got1 (106788930); aspartate aminotransferase, mitochondrial: Got2 (106784732).
- Pyruvate <=> L-Alanine. L-Alanine + 2-Oxoglutarate <=> Pyruvate + L-Glutamate (R00258, EC 2.6.1.2). Catalysed by alanine transaminase: 106793981.
- Acetate <=> Acetyl-CoA. ATP + Acetate + CoA <=> AMP + Diphosphate + Acetyl-CoA (R00235, EC 6.2.1.1). Catalysed by acetyl-CoA synthetase: AcCoAS (106785779).
- Formate + Tetrahydrofolate <=> 10-Formyltetrahydrofolate. Tetrahydrofolate + Formate + ATP <=> ADP + Orthophosphate + 10-Formyltetrahydrofolate (R00943, EC 6.3.4.3). Catalysed by methylenetetrahydrofolate dehydrogenase (NADP+) / methenyltetrahydrofolate cyclohydrolase / formyltetrahydrofolate synthetase: pug (106792378).
- 10-Formyltetrahydrofolate <=> 5,10-Methenyltetrahydrofolate. 5,10-Methenyltetrahydrofolate + H2O <=> 10-Formyltetrahydrofolate + H+ (R01655, EC 3.5.4.9). Catalysed by methylenetetrahydrofolate dehydrogenase (NADP+) / methenyltetrahydrofolate cyclohydrolase / formyltetrahydrofolate synthetase: pug.
- 5,10-Methenyltetrahydrofolate <=> 5,10-Methylenetetrahydrofolate. 5,10-Methylenetetrahydrofolate + NADP+ <=> 5,10-Methenyltetrahydrofolate + NADPH (R01220, EC 1.5.1.5). Catalysed by methylenetetrahydrofolate dehydrogenase (NADP+) / methenyltetrahydrofolate cyclohydrolase / formyltetrahydrofolate synthetase: pug.
- (2R)-3-Sulfolactate <=> 3-Sulfopyruvate. (2R)-3-Sulfolactate + NAD+ <=> 3-Sulfopyruvate + NADH + H+ (R07136, EC 1.1.1.37). Catalysed by malate dehydrogenase: Mdh1; malate dehydrogenase: 106783717, 106785501, Mdh2, 106793632.
- 3-Oxopropanoate <=> Acetyl-CoA. 3-Oxopropanoate + CoA + NAD+ <=> Acetyl-CoA + CO2 + NADH + H+ (R00705, EC 1.2.1.18, 1.2.1.27). Catalysed by malonate-semialdehyde dehydrogenase (acetylating) / methylmalonate-semialdehyde dehydrogenase: 106785142.
- 3-Oxopropanoate <=> Acetyl-CoA. 3-Oxopropanoate + CoA + NADP+ <=> Acetyl-CoA + CO2 + NADPH + H+ (R00706, EC 1.2.1.18). Catalysed by malonate-semialdehyde dehydrogenase (acetylating) / methylmalonate-semialdehyde dehydrogenase: 106785142.
- D-Fructose 6-phosphate <=> D-Fructose 1,6-bisphosphate. ATP + D-Fructose 6-phosphate <=> ADP + D-Fructose 1,6-bisphosphate (R00756, EC 2.7.1.11). Catalysed by 6-phosphofructokinase 1: Pfk (106789132).
- (S)-Malate <=> Pyruvate + CO2. (S)-Malate + NADP+ <=> Pyruvate + CO2 + NADPH + H+ (R00216, EC 1.1.1.40). Catalysed by malate dehydrogenase (oxaloacetate-decarboxylating)(NADP+): Men (106788788), 106789646.
- Sulfate <=> Adenylyl sulfate. ATP + Sulfate <=> Diphosphate + Adenylyl sulfate (R00529, EC 2.7.7.4). Catalysed by 3'-phosphoadenosine 5'-phosphosulfate synthase: 106785279.
- Adenylyl sulfate <=> 3'-Phosphoadenylyl sulfate. ATP + Adenylyl sulfate <=> ADP + 3'-Phosphoadenylyl sulfate (R00509, EC 2.7.1.25). Catalysed by 3'-phosphoadenosine 5'-phosphosulfate synthase: 106785279.
- Acetaldehyde <=> Acetate. Acetaldehyde + NAD+ + H2O <=> Acetate + NADH + H+ (R00710, EC 1.2.1.3). Catalysed by aldehyde dehydrogenase (NAD+): Aldh (106785046), 106786881; aldehyde dehydrogenase family 7 member A1: Aldh7A1 (106790004).
- Acetaldehyde <=> Acetate. Acetaldehyde + NADP+ + H2O <=> Acetate + NADPH + H+ (R00711, EC 1.2.1.5). Catalysed by aldehyde dehydrogenase (NAD(P)+): Aldh-III (106787203).
- Glycolate <=> Glyoxylate. Glycolate + NADP+ <=> Glyoxylate + NADPH + H+ (R00465, EC 1.1.1.79). Catalysed by glyoxylate/hydroxypyruvate reductase: 106788523, 106789984.
- Glycolate <=> Glyoxylate. Glycolate + Oxygen <=> Glyoxylate + Hydrogen peroxide (R00475, EC 1.1.3.15). Catalysed by (S)-2-hydroxy-acid oxidase: Hao (106784479).
- Succinate <=> Succinyl-CoA. ITP + Succinate + CoA <=> IDP + Orthophosphate + Succinyl-CoA (R00727, EC 6.2.1.4). Catalysed by succinyl-CoA synthetase alpha subunit: Scsalpha1 (106786365); succinyl-CoA synthetase beta subunit: ScsbetaA (106785934), ScsbetaA (106788935).
- Fumarate + Acetoacetate <=> 4-Fumarylacetoacetate. Acetoacetate + Fumarate <=> 4-Fumarylacetoacetate + H2O (R01364, EC 3.7.1.2). Catalysed by fumarylacetoacetase: Faa (106788330).
- Pyruvate <=> Phosphoenolpyruvate. ATP + Pyruvate <=> ADP + Phosphoenolpyruvate (R00200, EC 2.7.1.40). Catalysed by pyruvate kinase: 106791865, 106791883.
- Pyruvate <=> Acetyl-CoA. Pyruvate + CoA + NAD+ <=> Acetyl-CoA + CO2 + NADH + H+ (R00209, EC 1.2.1.104). Catalysed by pyruvate dehydrogenase E1 component subunit alpha: 106793131, 106793527; pyruvate dehydrogenase E1 component subunit beta: 106787417, Pdhb (106790492); dihydrolipoyl dehydrogenase: 106786681; pyruvate dehydrogenase E2 component (dihydrolipoyllysine-residue acetyltransferase): muc (106788596), 106791631.
- Succinate semialdehyde <=> Succinate. Succinate semialdehyde + NAD+ + H2O <=> Succinate + NADH + H+ (R00713, EC 1.2.1.24). Catalysed by succinate-semialdehyde dehydrogenase: Ssadh (106792052).
- Oxaloacetate <=> Phosphoenolpyruvate. GTP + Oxaloacetate <=> GDP + Phosphoenolpyruvate + CO2 (R00431, EC 4.1.1.32). Catalysed by phosphoenolpyruvate carboxykinase (GTP): Pepck2 (106783622).
- Oxaloacetate <=> Phosphoenolpyruvate. ITP + Oxaloacetate <=> IDP + Phosphoenolpyruvate + CO2 (R00726, EC 4.1.1.32). Catalysed by phosphoenolpyruvate carboxykinase (GTP): Pepck2.
- L-Glutamate <=> L-Glutamine. 2 L-Glutamate + NAD+ <=> L-Glutamine + 2-Oxoglutarate + NADH + H+ (R00093, EC 1.4.1.14). Catalysed by glutamate synthase (NADH): 106785427.
- L-Glutamate <=> 2-Oxoglutarate. L-Glutamate + NAD+ + H2O <=> 2-Oxoglutarate + Ammonia + NADH + H+ (R00243, EC 1.4.1.3). Catalysed by glutamate dehydrogenase (NAD(P)+): Gdh.
- 2-Oxoglutarate <=> Succinyl-CoA. 2-Oxoglutarate + CoA + NAD+ <=> Succinyl-CoA + CO2 + NADH + H+ (R08549, EC 1.2.1.105). Catalysed by 2-oxoglutarate dehydrogenase E1 component: Nc73EF (106792077); dihydrolipoyl dehydrogenase: 106786681; 2-oxoglutarate dehydrogenase E2 component (dihydrolipoamide succinyltransferase): 106787931.
- L-Glutamate <=> 4-Aminobutanoate. L-Glutamate <=> 4-Aminobutanoate + CO2 (R00261, EC 4.1.1.15). Catalysed by glutamate decarboxylase: Gad1 (106788336).
- 4-Aminobutanoate <=> Succinate semialdehyde. 4-Aminobutanoate + 2-Oxoglutarate <=> Succinate semialdehyde + L-Glutamate (R01648, EC 2.6.1.19). Catalysed by 4-aminobutyrate aminotransferase / (S)-3-amino-2-methylpropionate transaminase: Gabat (106783918).
- L-Glutamate <=> L-Glutamyl-tRNA(Glu). tRNA(Glu) + L-Glutamate + ATP <=> L-Glutamyl-tRNA(Glu) + Diphosphate + AMP (R05578, EC 6.1.1.17). Catalysed by glutamyl-tRNA synthetase: GluRS-m (106791043); bifunctional glutamyl/prolyl-tRNA synthetase: GluProRS (106785385).
- Porphobilinogen <=> Hydroxymethylbilane. 4 Porphobilinogen + H2O <=> Hydroxymethylbilane + 4 Ammonia (R00084, EC 2.5.1.61). Catalysed by hydroxymethylbilane synthase: l(3)02640 (106790349).
- Hydroxymethylbilane <=> Uroporphyrinogen III. Hydroxymethylbilane <=> Uroporphyrinogen III + H2O (R03165, EC 4.2.1.75). Catalysed by uroporphyrinogen-III synthase: Uros1 (106793358).
- Isocitrate <=> 2-Oxoglutarate. Isocitrate + NAD+ <=> 2-Oxoglutarate + CO2 + NADH + H+ (R00709, EC 1.1.1.41). Catalysed by isocitrate dehydrogenase (NAD+): Idh3g (106788430), Idh3a (106790443), Idh3b (106791771).
- 3-Phospho-D-glycerate <=> 3-Phosphonooxypyruvate. 3-Phospho-D-glycerate + NAD+ <=> 3-Phosphonooxypyruvate + NADH + H+ (R01513, EC 1.1.1.95). Catalysed by D-3-phosphoglycerate dehydrogenase / 2-oxoglutarate reductase: 106788457.
- D-Ribose 5-phosphate <=> 5-Phospho-alpha-D-ribose 1-diphosphate. ATP + D-Ribose 5-phosphate <=> AMP + 5-Phospho-alpha-D-ribose 1-diphosphate (R01049, EC 2.7.6.1). Catalysed by ribose-phosphate pyrophosphokinase: Prps (106789030).
- L-2-Aminoadipate 6-semialdehyde <=> L-2-Aminoadipate. L-2-Aminoadipate 6-semialdehyde + NAD+ + H2O <=> L-2-Aminoadipate + NADH + H+ (R03102, EC 1.2.1.31). Catalysed by aldehyde dehydrogenase family 7 member A1: Aldh7A1.
- L-2-Aminoadipate 6-semialdehyde <=> L-2-Aminoadipate. L-2-Aminoadipate 6-semialdehyde + NADP+ + H2O <=> L-2-Aminoadipate + NADPH + H+ (R03103, EC 1.2.1.31). Catalysed by aldehyde dehydrogenase family 7 member A1: Aldh7A1.
- L-Serine <=> 5,10-Methylenetetrahydromethanopterin. L-Serine + 5,6,7,8-Tetrahydromethanopterin <=> 5,10-Methylenetetrahydromethanopterin + Glycine + H2O (R09099, EC 2.1.2.1). Catalysed by glycine hydroxymethyltransferase: Shmt.
- 2-Phospho-D-glycerate <=> 3-Phospho-D-glycerate (R01518, EC 5.4.2.11). Catalysed by 2,3-bisphosphoglycerate-dependent phosphoglycerate mutase: Pglym78 (106787288).
- alpha-D-Glucose 6-phosphate <=> beta-D-Fructose 6-phosphate (R02740, EC 5.3.1.9). Catalysed by glucose-6-phosphate isomerase: Pgi.
- Homogentisate <=> 4-Maleylacetoacetate. Homogentisate + Oxygen <=> 4-Maleylacetoacetate (R02519, EC 1.13.11.5). Catalysed by homogentisate 1,2-dioxygenase: hgo (106791206).
- 4-Maleylacetoacetate <=> 4-Fumarylacetoacetate (R03181, EC 5.2.1.2). Catalysed by maleylacetoacetate isomerase: 106790940.
- S-(Hydroxymethyl)glutathione <=> S-Formylglutathione. S-(Hydroxymethyl)glutathione + NAD+ <=> S-Formylglutathione + NADH + H+ (R06983, EC 1.1.1.284). Catalysed by S-(hydroxymethyl)glutathione dehydrogenase / alcohol dehydrogenase: Fdh (106787570).
- S-Formylglutathione <=> Formate. S-Formylglutathione + H2O <=> Formate + Glutathione (R00527, EC 3.1.2.12). Catalysed by S-formylglutathione hydrolase: 106785550.
- Xanthine <=> Urate. Xanthine + NAD+ + H2O <=> Urate + NADH + H+ (R02103, EC 1.17.1.4). Catalysed by xanthine dehydrogenase/oxidase: 106785781, 106786804, ry (106790306).
- Ammonia <=> L-Glutamine. ATP + L-Glutamate + Ammonia <=> ADP + Orthophosphate + L-Glutamine (R00253, EC 6.3.1.2). Catalysed by glutamine synthetase: Gs2 (106791485).
- 3'-Phosphoadenylyl sulfate <=> Adenylyl sulfate. 3'-Phosphoadenylyl sulfate + H2O <=> Adenylyl sulfate + Orthophosphate (R00508, EC 3.1.3.7). Catalysed by 3'(2'), 5'-bisphosphate nucleotidase: 106790098; Golgi-resident PAP phosphatase: 106791719.
- Sulfite <=> Sulfate. Sulfite + Oxygen + H2O <=> Sulfate + Hydrogen peroxide (R00533, EC 1.8.3.1). Catalysed by sulfite oxidase: shop (106789215).
- Hydrogen sulfide <=> S-Sulfanylglutathione. Hydrogen sulfide + Glutathione + Quinone <=> S-Sulfanylglutathione + Hydroquinone (R11929, EC 1.8.5.8). Catalysed by eukaryotic sulfide quinone oxidoreductase: Sqor (106794019).
- S-Sulfanylglutathione <=> Sulfite. S-Sulfanylglutathione + Oxygen + H2O <=> Glutathione + Sulfite (R08678, EC 1.13.11.18). Catalysed by sulfur dioxygenase: 106790322.
- Methanethiol <=> Hydrogen sulfide. Methanethiol + Oxygen + H2O <=> Hydrogen sulfide + Formaldehyde + Hydrogen peroxide (R01851, EC 1.8.3.4). Catalysed by methanethiol oxidase: 106788522.
- D-Glucose 1-phosphate <=> UDP-glucose. UTP + D-Glucose 1-phosphate <=> Diphosphate + UDP-glucose (R00289, EC 2.7.7.9). Catalysed by UTP--glucose-1-phosphate uridylyltransferase: UGP (106787995).
- UDP-glucose <=> UDP-glucuronate. UDP-glucose + H2O + 2 NAD+ <=> UDP-glucuronate + 2 NADH + 2 H+ (R00286, EC 1.1.1.22). Catalysed by UDPglucose 6-dehydrogenase: sgl (106793884).
- O-Phospho-L-serine <=> L-Serine. O-Phospho-L-serine + H2O <=> L-Serine + Orthophosphate (R00582, EC 3.1.3.3). Catalysed by phosphoserine phosphatase: aay (106785132).
- Ethanol <=> Acetaldehyde. Ethanol + NADP+ <=> Acetaldehyde + NADPH + H+ (R00746, EC 1.1.1.2). Catalysed by alcohol dehydrogenase (NADP+): 106784495, 106786579.
- Ethanol <=> Acetaldehyde. Ethanol + NAD+ <=> Acetaldehyde + NADH + H+ (R00754, EC 1.1.1.1). Catalysed by S-(hydroxymethyl)glutathione dehydrogenase / alcohol dehydrogenase: Fdh.
- D-Fructose <=> D-Fructose 1-phosphate. ATP + D-Fructose <=> ADP + D-Fructose 1-phosphate (R00866, EC 2.7.1.3). Catalysed by ketohexokinase: 106785626.
- D-Fructose 1-phosphate <=> Glycerone phosphate. D-Fructose 1-phosphate <=> Glycerone phosphate + D-Glyceraldehyde (R02568, EC 4.1.2.13). Catalysed by fructose-bisphosphate aldolase, class I: 106785748.
- alpha-D-Glucose <=> beta-D-Glucose (R01602, EC 5.1.3.3). Catalysed by aldose 1-epimerase: 106793048.
- D-Glucono-1,5-lactone <=> D-Gluconic acid. D-Glucono-1,5-lactone + H2O <=> D-Gluconic acid (R01519, EC 3.1.1.17). Catalysed by gluconolactonase: 106789018.
- beta-D-Glucose <=> beta-D-Glucose 6-phosphate. ATP + beta-D-Glucose <=> ADP + beta-D-Glucose 6-phosphate (R01600, EC 2.7.1.1). Catalysed by hexokinase: 106783758.
- beta-D-Glucose <=> beta-D-Glucose 6-phosphate. beta-D-Glucose + ADP <=> beta-D-Glucose 6-phosphate + AMP (R09086, EC 2.7.1.147). Catalysed by ADP-dependent glucokinase: 106792050.
- alpha-D-Glucose <=> alpha-D-Glucose 6-phosphate. ATP + alpha-D-Glucose <=> ADP + alpha-D-Glucose 6-phosphate (R01786, EC 2.7.1.1). Catalysed by hexokinase: 106783758.
- alpha-D-Glucose <=> alpha-D-Glucose 6-phosphate. alpha-D-Glucose + ADP <=> alpha-D-Glucose 6-phosphate + AMP (R09085, EC 2.7.1.147). Catalysed by ADP-dependent glucokinase: 106792050.
- D-Glucose 1-phosphate <=> alpha-D-Glucose 6-phosphate (R00959, EC 5.4.2.2). Catalysed by phosphoglucomutase: Pgm1 (106790198); phosphoglucomutase / phosphopentomutase: Pgm2a (106788970).
- Butanoyl-CoA <=> Crotonoyl-CoA. Butanoyl-CoA + FAD <=> FADH2 + Crotonoyl-CoA (R01175, EC 1.3.8.1). Catalysed by butyryl-CoA dehydrogenase: Arc42 (106793225).
- Benzoyl phosphate <=> Benzoate. Benzoyl phosphate + H2O <=> Benzoate + Orthophosphate (R01421, EC 3.6.1.7). Catalysed by acylphosphatase: 106788215, 106790685.
- L-Threonine <=> Glycine. L-Threonine <=> Glycine + Acetaldehyde (R00751, EC 4.1.2.48). Catalysed by threonine aldolase: 106788252.
- (S)-Lactate <=> Pyruvate. (S)-Lactate + NAD+ <=> Pyruvate + NADH + H+ (R00703, EC 1.1.1.27). Catalysed by L-lactate dehydrogenase: 106787051, 106787056, 106790628, 106790629.
- epsilon-Caprolactone <=> 6-Hydroxyhexanoic acid. epsilon-Caprolactone + H2O <=> 6-Hydroxyhexanoic acid (R03751, EC 3.1.1.17). Catalysed by gluconolactonase: 106789018.
- 6-Hydroxyhexanoic acid <=> Adipate semialdehyde. 6-Hydroxyhexanoic acid + NADP+ <=> Adipate semialdehyde + NADPH + H+ (R05231, EC 1.1.1.2). Catalysed by alcohol dehydrogenase (NADP+): 106784495, 106786579.
- 3-Hydroxy-3-(4-methylpent-3-en-1-yl)glutaryl-CoA <=> 7-Methyl-3-oxo-6-octenoyl-CoA. 3-Hydroxy-3-(4-methylpent-3-en-1-yl)glutaryl-CoA <=> 7-Methyl-3-oxo-6-octenoyl-CoA + Acetate (R08090, EC 4.1.3.4). Catalysed by hydroxymethylglutaryl-CoA lyase: Hmgcl (106789622).
- O-Phospho-L-serine <=> 3-Phosphonooxypyruvate. O-Phospho-L-serine + 2-Oxoglutarate <=> 3-Phosphonooxypyruvate + L-Glutamate (R04173, EC 2.6.1.52). Catalysed by phosphoserine aminotransferase: 106783703.
- Chloroacetaldehyde <=> Chloroacetic acid. Chloroacetaldehyde + NAD+ + H2O <=> Chloroacetic acid + NADH + H+ (R05286, EC 1.2.1.3). Catalysed by aldehyde dehydrogenase (NAD+): Aldh, 106786881.
- trans-3-Chloro-2-propene-1-ol <=> trans-3-Chloroallyl aldehyde. trans-3-Chloro-2-propene-1-ol + NAD+ <=> trans-3-Chloroallyl aldehyde + NADH + H+ (R05233, EC 1.1.1.1). Catalysed by S-(hydroxymethyl)glutathione dehydrogenase / alcohol dehydrogenase: Fdh.
- trans-3-Chloroallyl aldehyde <=> trans-3-Chloroacrylic acid. trans-3-Chloroallyl aldehyde + H2O <=> trans-3-Chloroacrylic acid + 2 H+ (R05237, EC 1.2.1.3). Catalysed by aldehyde dehydrogenase (NAD+): Aldh, 106786881.
- cis-3-Chloro-2-propene-1-ol <=> cis-3-Chloroallyl aldehyde. cis-3-Chloro-2-propene-1-ol + NAD+ <=> cis-3-Chloroallyl aldehyde + NADH + H+ (R05234, EC 1.1.1.1). Catalysed by S-(hydroxymethyl)glutathione dehydrogenase / alcohol dehydrogenase: Fdh.
- cis-3-Chloroallyl aldehyde <=> cis-3-Chloroacrylic acid. cis-3-Chloroallyl aldehyde + H2O <=> cis-3-Chloroacrylic acid + 2 H+ (R05238, EC 1.2.1.3). Catalysed by aldehyde dehydrogenase (NAD+): Aldh, 106786881.
- Phenylacetaldehyde <=> Phenylacetic acid. Phenylacetaldehyde + NAD+ + H2O <=> Phenylacetic acid + NADH + H+ (R02536, EC 1.2.1.5). Catalysed by aldehyde dehydrogenase (NAD(P)+): Aldh-III.
- Phenylacetaldehyde <=> Phenylacetic acid. Phenylacetaldehyde + NADP+ + H2O <=> Phenylacetic acid + NADPH + H+ (R02537, EC 1.2.1.5). Catalysed by aldehyde dehydrogenase (NAD(P)+): Aldh-III.
- 1-Hydroxymethylnaphthalene <=> 1-Naphthaldehyde. 1-Hydroxymethylnaphthalene + NAD+ <=> 1-Naphthaldehyde + NADH + H+ (R06917, EC 1.1.1.1). Catalysed by S-(hydroxymethyl)glutathione dehydrogenase / alcohol dehydrogenase: Fdh.
- (2-Naphthyl)methanol <=> 2-Naphthaldehyde. (2-Naphthyl)methanol + NAD+ <=> 2-Naphthaldehyde + NADH + H+ (R06927, EC 1.1.1.1). Catalysed by S-(hydroxymethyl)glutathione dehydrogenase / alcohol dehydrogenase: Fdh.
- L-Fuconate <=> 2-Dehydro-3-deoxy-L-fuconate. L-Fuconate <=> 2-Dehydro-3-deoxy-L-fuconate + H2O (R03688, EC 4.2.1.68). Catalysed by L-fuconate dehydratase: 106788740.

Other genes on the map:
- Amacr (106786029): alpha-methylacyl-CoA racemase [K01796; EC 5.1.99.4]

Modules complete in this genome:
- Pentose phosphate pathway (Pentose phosphate cycle) (M00004)
- Pentose phosphate pathway, oxidative phase, glucose-6P => ribulose-5P (M00006)
- Pentose phosphate pathway, non-oxidative phase, fructose-6P => ribose-5P (M00007)
